Pathway: Monobactam biosynthesis - Salmonella enterica subsp. enterica serovar Heidelberg CFSAN002069
KEGG pathway senh00261
Organism: Salmonella enterica subsp. enterica serovar Heidelberg CFSAN002069 (Prokaryotes > Bacteria > Enterobacteria > Salmonella)
Projected from a reference pathway through KEGG orthologs, so not all of it need apply to this organism.
Only part of this genome's gene assignments is listed here.
Class: Metabolism > Biosynthesis of other secondary metabolites

Monobactams are beta-lactam antibiotics containing a monocyclic beta-lactam nucleus, which is structurally different from penicillin and cephalosporin core structures with another fused ring. This diagram shows biosynthesis of nocardicin A, a naturally occurring monobactam, via the pentapeptide formed by condensation of L-4-hydroxyphenylglycine (L-pHPG), L-arginine and L-serine. Other naturally occurring monobactams are also shown but the biosynthetic pathway is not yet fully characterized. Sulfazecin and other 3-aminomonobactamic acid derivatives are derived from serine or threonine, and tabtoxinine-beta-lactam is a phytotoxin. Aztreonam, a synthetic monobactam originally isolated as SQ 26,180 from Chromobacterium violaceum, is the first clinically used monobactam.

Reactions:
  L-Aspartate => 4-Phospho-L-aspartate. ATP + L-Aspartate <=> ADP + 4-Phospho-L-aspartate (R00480, EC 2.7.2.4). Catalysed by aspartate kinase: CFSAN002069_11000; bifunctional aspartokinase / homoserine dehydrogenase 1: thrA (CFSAN002069_09200); bifunctional aspartokinase / homoserine dehydrogenase 2: metL (CFSAN002069_11555).
  Sulfate => Adenylyl sulfate. ATP + Sulfate <=> Diphosphate + Adenylyl sulfate (R00529, EC 2.7.7.4). Catalysed by sulfate adenylyltransferase subunit 1: cysN (CFSAN002069_17600); sulfate adenylyltransferase subunit 2: CFSAN002069_17595.
  Pyruvate + L-Aspartate 4-semialdehyde => (2S,4S)-4-Hydroxy-2,3,4,5-tetrahydrodipicolinate. L-Aspartate 4-semialdehyde + Pyruvate <=> (2S,4S)-4-Hydroxy-2,3,4,5-tetrahydrodipicolinate + H2O (R10147, EC 4.3.3.7). Catalysed by 4-hydroxy-tetrahydrodipicolinate synthase: CFSAN002069_19315.
  (2S,4S)-4-Hydroxy-2,3,4,5-tetrahydrodipicolinate => 2,3,4,5-Tetrahydrodipicolinate. 2,3,4,5-Tetrahydrodipicolinate + NAD+ + H2O <=> (2S,4S)-4-Hydroxy-2,3,4,5-tetrahydrodipicolinate + NADH + H+ (R04198, EC 1.17.1.8). Catalysed by 4-hydroxy-tetrahydrodipicolinate reductase: CFSAN002069_08905.
  (2S,4S)-4-Hydroxy-2,3,4,5-tetrahydrodipicolinate => 2,3,4,5-Tetrahydrodipicolinate. 2,3,4,5-Tetrahydrodipicolinate + NADP+ + H2O <=> (2S,4S)-4-Hydroxy-2,3,4,5-tetrahydrodipicolinate + NADPH + H+ (R04199, EC 1.17.1.8). Catalysed by 4-hydroxy-tetrahydrodipicolinate reductase: CFSAN002069_08905.

Other genes on the map:
  CFSAN002069_14485: aspartate-semialdehyde dehydrogenase [K00133; EC 1.2.1.11]
